AGORA2 Enterococcus faecalis TX2134: Propanoate metabolism
Organism: Enterococcus faecalis TX2134
3 reactions and 3 genes.

1. 2-Oxobutanoate formate lyase, EC 2.3.1.54
   2-Oxobutanoate + CoA → Formate + Propanoyl-CoA  (cytosol)
   Genes: 749518.3.peg.480

2. Phosphate acetyltransferase, EC 2.3.1.8
   phosphate + Propanoyl-CoA → CoA + Propanoyl phosphate  (cytosol)
   Genes: 749518.3.peg.897

3. Propionate kinase, EC 2.7.2.1
   ADP + Propanoyl phosphate ⇌ ATP + Propionate  (cytosol)
   Genes: 749518.3.peg.1420

Genes: 749518.3.peg.480, 749518.3.peg.1420, 749518.3.peg.897